SRR9275041.asm1 (Gibbons-Lab/2021_microbiome_course_data): Pyruvate metabolism
Organism: an organism or community that the file does not name
12 reactions and 14 genes.
The model file names no subsystems; reactions are grouped by the subsystem or pathway that their identifiers have in BiGG, VMH, KEGG or MetaCyc, so a group may be only a fragment of its pathway.

1. Acetate kinase, EC 2.7.2.1, 2.7.2.15
   Acetate + ATP <-> Acetyl phosphate + ADP  (cytosol)
   Genes: k141_18_16 or k141_63_69

2. Phosphotransacetylase, EC 2.3.1.8
   Acetyl-CoA + Phosphate <-> Acetyl phosphate + CoA  (cytosol)
   Genes: k141_18_15

3. Alcohol dehydrogenase (L-lactaldehyde), EC 1.1.1.21, 1.1.1.6, 1.1.1.78
   L-Lactaldehyde + NAD+ <-> H+ + Methylglyoxal + NADH  (cytosol)
   Genes: k141_61_55 or k141_63_60

4. PANO
   H2O + Methylglyoxal + NAD+ -> 2 H+ + NADH + Pyruvate  (cytosol)
   Genes: k141_63_48

5. Pyruvate formate lyase, EC 2.3.1.54
   CoA + Pyruvate -> Acetyl-CoA + Formate  (cytosol)
   Genes: k141_26_58 or (k141_26_57 and k141_26_58)

6. Acetaldehyde dehydrogenase (acetylating), EC 1.2.1.10
   Acetaldehyde + CoA + NAD+ <-> Acetyl-CoA + H+ + NADH  (cytosol)
   Genes: k141_61_59

7. Aldose reductase (acetol)
   Acetol cytosol + H+ + NADPH -> (S)-Propane-1,2-diol + NADP+  (cytosol)
   Genes: k141_40_1 or k141_61_59

8. D-Lactaldehyde NAD+ oxidoreductase (glutathione-formylating)
   Reduced glutathione + D-Lactaldehyde + NAD+ <-> H+ + (R)-S-Lactoylglutathione + NADH  (cytosol)
   Genes: k141_61_55

9. Lactate racemase, EC 5.1.2.1
   L-Lactate <-> D-Lactate  (cytosol)
   Genes: k141_40_17

10. Sodium transport out via ABC system, EC 3.6.3.15, 3.6.3.7
   ATP [cytosol] + H2O [cytosol] + Sodium [cytosol] -> ADP [cytosol] + H+ [cytosol] + Sodium [extracellular space] + Phosphate [cytosol]
   Genes: k141_28_30

11. Alcohol dehydrogenase  reverse rxn  acetaldehyde   ethanol, EC 1.1.1.1, 1.1.1.71
   Acetaldehyde + H+ + NADH <-> Ethanol + NAD+  (cytosol)
   Genes: k141_28_26 or k141_61_55 or k141_63_83

12. Alcohol dehydrogenase (ethanol), EC 1.1.1.1, 1.1.1.71
   Ethanol + NAD+ <-> Acetaldehyde + H+ + NADH  (cytosol)
   Genes: k141_28_26 or k141_61_55 or k141_61_59 or k141_63_83

Genes: k141_61_59, k141_18_16, k141_63_69, k141_61_55, k141_63_60, k141_28_26, k141_63_83, k141_40_1, k141_40_17, k141_28_30, k141_63_48, k141_26_58, k141_26_57, k141_18_15